One subsystem of AGORA2 Bacteroides sp 9 1 42FAA, a genome-scale metabolic model of Bacteroides sp 9 1 42FAA, version 2.01: 5 reactions and 6 genes.

1. Glycolaldehyde dehydrogenase, EC 1.2.1.21
   glycolaldehyde + Water + Nicotinamide adenine dinucleotide <-> glycolate + 2 proton + Nicotinamide adenine dinucleotide - reduced  (cytosol)
   Genes: 457395.6.peg.3309
   MetaNetX MNXR2565

2. Glycolate dehydrogenase (NAD), EC 1.1.1.26
   glyoxylate + proton + Nicotinamide adenine dinucleotide - reduced -> glycolate + Nicotinamide adenine dinucleotide  (cytosol)
   Genes: 457395.6.peg.557
   MetaNetX MNXR2759

3. Glycolate Dehydrogenase (NADP), EC 1.1.1.79
   glyoxylate + proton + Nicotinamide adenine dinucleotide phosphate - reduced -> glycolate + Nicotinamide adenine dinucleotide phosphate  (cytosol)
   Genes: 457395.6.peg.557
   Rhea 10995; KEGG R00465; MetaNetX MNXR100332

4. lacaldehyde reductase (S-propane-1,2-diol forming), EC 1.1.1.77
   proton + (S)-lactaldehyde + Nicotinamide adenine dinucleotide - reduced <-> (S)-propane-1,2-diol + Nicotinamide adenine dinucleotide  (cytosol)
   Genes: 457395.6.peg.3409
   Rhea 15936; KEGG R02258; MetaNetX MNXR95714

5. Phosphoglycolate Phosphatase, EC 3.1.3.18
   2-phosphonatoglycolate(3-) + Water -> glycolate + hydrogenphosphate  (cytosol)
   Genes: 457395.6.peg.304 or 457395.6.peg.3675 or 457395.6.peg.3784
   MetaNetX MNXR4193

Subsystem: Glyoxylate and dicarboxylate metabolism